Tyrosine metabolism in Rothia dentocariosa ATCC 17931
Subsystem of AGORA 1.03 Rothia dentocariosa ATCC 17931, a genome-scale metabolic model of Rothia dentocariosa ATCC 17931. It holds 4 reactions and 4 genes.

reaction | equation | compartment | EC | gene rule | PMID
3, 4-Dihydroxyphenylethyleneglycol:NAD+ Oxidoreductase | 3,4-Dihydroxymandelaldehyde + H+ + NADH <=> 3,4-Dihydroxyphenylethyleneglycol + NAD+ | cytosol | 1.1.1.1 | g.3274.peg.69 | -
Arogenate dehydrogenase (NAD+) | L-Arogenate + NAD+ <=> CO2 + NADH + L-tyrosine | cytosol | - | 762948.3.peg.1735 | -
Arogenate dehydrogenase (NADP+) | L-Arogenate + NADP+ <=> CO2 + NADPH + L-tyrosine | cytosol | - | g.3274.peg.643 | -
Tyrosine Transaminase | 2-Oxoglutarate + L-tyrosine <=> 3-(4-hydroxyphenyl)pyruvate + L-glutamate(1-) | cytosol | 2.6.1.1, 2.6.1.5, 2.6.1.57 | 762948.4.peg.616 | -